Path2Models BMID000000141748: Isoquinoline alkaloid biosynthesis
Organism: Microbacterium testaceum (strain StLB037)
3 reactions and 6 genes.
The model assigns no subsystems; reactions are grouped by the KEGG pathway of their KEGG reaction, so a group may be only a fragment of its pathway. Arrows are two-way because the pipeline did not curate directions.

1. 4-(2-Aminoethyl)-1,2-benzenediol:oxygen oxidoreductase(deaminating)(flavin-containing), EC 1.4.3.21, 1.4.3.4, 1.4.3.6, 1.4.9.2
   H2O + dopamine + dioxygen <-> 3,4-dihydroxyphenylacetaldehyde + NH4(+) + hydrogen peroxide  (intracellular)
   Genes: MTES_1160 or MTES_0658 or MTES_2618 or MetaCyc_GJFH_3685_MONOMER
   KEGG R04300

2. L-Tyrosine:oxygen oxidoreductase (deaminating), EC 1.4.3.2
   H(+) + H2O + dioxygen + L-tyrosine zwitterion <-> H(+) + NH4(+) + 3-(4-hydroxyphenyl)pyruvate + hydrogen peroxide  (intracellular)
   Genes: MTES_0291 or MTES_1660
   KEGG R00729

3. L-tyrosine:2-oxoglutarate aminotransferase, EC 2.6.1.1, 2.6.1.5, 2.6.1.57, 2.6.1.9
   2-oxoglutarate + L-tyrosine zwitterion <-> 3-(4-hydroxyphenyl)pyruvate + L-glutamate  (intracellular)
   Genes: MTES_0291 or MTES_1660
   KEGG R00734

Genes: MTES_1160, MTES_0658, MTES_2618, MetaCyc_GJFH_3685_MONOMER, MTES_0291, MTES_1660